A KEGG organism pathway
Organism: Listeria monocytogenes Finland 1998 (Prokaryotes > Bacteria > Bacilli > Listeria)
Derived from the reference map by orthology, which does not show that the pathway is active here.

Genes:
  LMLG_1805: single-stranded-DNA-specific exonuclease RecJ [K07462; EC 3.1.-.-]
  LMLG_0122: single-strand binding protein [K03111]
  LMLG_1876: single-strand binding protein [K03111]
  LMLG_0169: recombination protein F [K03629]
  LMLG_1662: DNA repair protein RecO [K03584]
  LMLG_1326: recombination protein RecR [K06187]
  LMLG_1727: RecA protein [K03553]
  LMLG_1764: DNA polymerase I [K02335; EC 2.7.7.7]
  LMLG_1797: Holliday junction DNA helicase RuvA [K03550]
  LMLG_1798: Holliday junction DNA helicase RuvB [K03551; EC 5.6.2.4]
  LMLG_2054: ATP-dependent DNA helicase RecG [K03655; EC 5.6.2.4]
  LMLG_2730: RecD/TraA family helicase [K03581; EC 3.1.11.5]
  LMLG_2983: DNA polymerase III [K02337; EC 2.7.7.7]
  LMLG_1902: DNA polymerase III, alpha subunit, Gram-positive type [K03763; EC 2.7.7.7]
  LMLG_0172: DNA polymerase III, beta subunit [K02338; EC 2.7.7.7]
  LMLG_1328: DNA polymerase III subunits gamma and tau [K02343; EC 2.7.7.7]
  LMLG_2546: DNA polymerase III, delta subunit [K02340; EC 2.7.7.7]
  LMLG_2865: DNA polymerase III subunit delta' [K02341; EC 2.7.7.7]
  LMLG_2067: primosome assembly protein PriA [K04066; EC 5.6.2.4]

Name of this pathway: Homologous recombination - Listeria monocytogenes Finland 1998
KEGG pathway lms03440
Class: Genetic Information Processing > Replication and repair
